One subsystem of filtered-Reactions.tbl (DriesClose/Validation-PaRMMoSaHN), a genome-scale metabolic model of an organism or community that the file does not name: 10 reactions and 9 genes.

1. glutamate racemase, EC 5.1.1.3
   L-Glutamate <=> D-Glutamate  (cytosol)
   Genes: KDHFCO_06185

2. UDP-N-acetylmuramoyl-L-alanine:D-glutamate ligase(ADP-forming), EC 6.3.2.9
   ATP + D-Glutamate + UDP-N-acetylmuramoyl-L-alanine => Phosphate + H+ + ADP + UDP-N-acetylmuramoyl-L-alanyl-D-glutamate  (cytosol)
   Genes: KDHFCO_04770

3. UDP-N-acetylmuramoyl-L-alanyl-D-glutamate:L-lysine gamma-ligase (ADP-forming), EC 6.3.2.7
   ATP + L-Lysine + UDP-N-acetylmuramoyl-L-alanyl-D-glutamate => Phosphate + H+ + ADP + UDP-N-acetylmuramoyl-L-alanyl-D-glutamyl-L-lysine  (cytosol)
   Genes: KDHFCO_10315

4. UDP-N-acetylmuramoyl-L-alanyl-D-glutamyl-L-lysine:alanyl-D-alanine ligase (ADP-forming), EC 6.3.2.10
   ATP + Ala-Ala + UDP-N-acetylmuramoyl-L-alanyl-D-glutamyl-L-lysine => Phosphate + H+ + ADP + UDP-N-acetylmuramoyl-L-alanyl-D-glutamyl-L-lysyl-D-alanyl-D-alanine  (cytosol)
   Genes: KDHFCO_01910

5. Phosphoenolpyruvate:UDP-N-acetyl-D-glucosamine 1-carboxyvinyl-transferase, EC 2.5.1.7
   Phosphoenolpyruvate + UDP-N-acetylglucosamine => Phosphate + UDP-N-acetylglucosamine enolpyruvate  (cytosol)
   Genes: KDHFCO_01735 or KDHFCO_02685

6. UDP-N-acetylmuramate:NADP+ oxidoreductase, EC 1.3.1.98, 1.1.1.158
   H+ + NADH + UDP-N-acetylglucosamine enolpyruvate => NAD + UDP-MurNAc  (cytosol)
   Genes: KDHFCO_06970

7. UDP-N-acetylmuramate:L-alanine ligase (ADP-forming), EC 6.3.2.8
   ATP + L-Alanine + UDP-MurNAc => Phosphate + H+ + ADP + UDP-N-acetylmuramoyl-L-alanine  (cytosol)
   Genes: KDHFCO_12020

8. UDP-N-acetylmuramate:NADP+ oxidoreductase, EC 1.3.1.98, 1.1.1.158
   H+ + NADPH + UDP-N-acetylglucosamine enolpyruvate => NADP + UDP-MurNAc  (cytosol)
   Genes: KDHFCO_06970

9. D-AlanineD-Alanine ligase (ADP-forming), EC 6.3.2.4
   ATP + 2 D-Alanine => Phosphate + H+ + ADP + Ala-Ala  (cytosol)
   Genes: KDHFCO_01905

10. UDP-N-acetylmuramoyl-L-alanyl-D-glutamyl-meso-2,6-diaminoheptanedioate:D-alanyl-D-alanine ligase(ADP-forming), EC 6.3.2.10
   ATP + Ala-Ala + UDP-N-acetylmuramoyl-L-alanyl-D-gamma-glutamyl-meso-2-6-diaminopimelate => Phosphate + H+ + ADP + UDP-N-acetylmuramoyl-L-alanyl-D-glutamyl-6-carboxy-L-lysyl-D-alanyl- D-alanine  (cytosol)
   Genes: KDHFCO_01910

Subsystem: UDP-N-acetylmuramoyl-pentapeptide biosynthesis II (lysine-containing)